Naphthalene degradation in Liquorilactobacillus cacaonum DSM 21116
Subsystem of Lactobacillus cacaonum DSM 21116 (Tjmoutinho/Lactobacillus), a genome-scale metabolic model of Liquorilactobacillus cacaonum DSM 21116. It holds 7 reactions and 4 genes.
The model file names no subsystems; reactions are grouped by the subsystem or pathway that their identifiers have in BiGG, VMH, KEGG or MetaCyc, so a group may be only a fragment of its pathway.

1. rxn04723 (rxn04723_c), EC 1.2.1.-
   H2O + NAD + 3-Methylsalicylaldehyde <=> NADH + 2 H+ + 3-Methylsalicylate  (cytosol)
   Genes: 1423729_._3_._peg_._768

2. (2-naphthyl)methanol:NAD+ oxidoreductase (rxn04736_c), EC 1.1.1.1
   NAD + (2-Naphthyl)methanol <=> NADH + H+ + 2-Naphthaldehyde  (cytosol)
   Genes: 1423729_._3_._peg_._219 or 1423729_._3_._peg_._259 or 1423729_._3_._peg_._357

3. rxn04737 (rxn04737_c), EC 1.2.1.-
   H2O + NAD + 2-Naphthaldehyde <=> NADH + 2 H+ + 2-Naphthoic acid  (cytosol)
   Genes: 1423729_._3_._peg_._768

4. salicylaldehyde:NAD+ oxidoreductase (rxn02107_c), EC 1.2.1.-, 1.2.1.65
   H2O + NAD + Salicylaldehyde <=> NADH + 2 H+ + SALC  (cytosol)
   Genes: 1423729_._3_._peg_._768

5. 1-hydroxymethylnaphthalene:NAD+ oxidoreductase (rxn04726_c), EC 1.1.1.1
   NAD + 1-Naphthalenemethanol <=> NADH + H+ + 1-Naphthaldehyde  (cytosol)
   Genes: 1423729_._3_._peg_._219 or 1423729_._3_._peg_._259 or 1423729_._3_._peg_._357

6. rxn04727 (rxn04727_c), EC 1.2.1.-
   H2O + NAD + 1-Naphthaldehyde <=> NADH + 2 H+ + 1-Naphthoic acid  (cytosol)
   Genes: 1423729_._3_._peg_._768

7. rxn04744 (rxn04744_c), EC 1.2.1.-
   H2O + NAD + 4-Hydroxymethylsalicylaldehyde <=> NADH + 2 H+ + 4-Hydroxymethylsalicylate  (cytosol)
   Genes: 1423729_._3_._peg_._768